GCF_001406695.1 (pascalaldo/bigg_models_data): Glycerophospholipid metabolism
Organism: an organism or community that the file does not name
76 reactions and 10 genes.
The model file names no subsystems; reactions are grouped by the subsystem or pathway that their identifiers have in BiGG, VMH, KEGG or MetaCyc, so a group may be only a fragment of its pathway.

1. 2-acyl-glycerophospho-ethanolamine acyltransferase (n-C12:0)
   2-Acyl-sn-glycero-3-phosphoethanolamine (n-C12:0) + ATP + Dodecanoate (n-C12:0) -> AMP + Phosphatidylethanolamine (didodecanoyl, n-C12:0) + Diphosphate  (cytosol)

2. 2-acyl-glycerophospho-ethanolamine acyltransferase (n-C14:1)
   2-Acyl-sn-glycero-3-phosphoethanolamine (n-C14:1) + ATP + Tetradecenoate (n-C14:1) -> AMP + Phosphatidylethanolamine (ditetradec-7-enoyl, n-C14:1) + Diphosphate  (cytosol)

3. 2-acyl-glycerophospho-glycerol acyltransferase (n-C12:0)
   2-Acyl-sn-glycero-3-phosphoglycerol (n-C12:0) + ATP + Dodecanoate (n-C12:0) -> AMP + Phosphatidylglycerol (didodecanoyl, n-C12:0) + Diphosphate  (cytosol)

4. 2-acyl-glycerophospho-glycerol acyltransferase (n-C16:0)
   2-Acyl-sn-glycero-3-phosphoglycerol (n-C16:0) + ATP + Hexadecanoate (n-C16:0) -> AMP + Phosphatidylglycerol (dihexadecanoyl, n-C16:0) + Diphosphate  (cytosol)

5. Cardiolipin synthase (n-C16:0)
   2 Phosphatidylglycerol (dihexadecanoyl, n-C16:0) <-> Cardiolipin (tetrahexadecanoyl, n-C16:0) + Glycerol  (cytosol)
   Genes: CLOINNGCF_001406695_00235

6. CLS
   CDP-1,2-dihexadecanoylglycerol + Phosphatidylglycerol (dihexadecanoyl, n-C16:0) <-> Cardiolipin (tetrahexadecanoyl, n-C16:0) + CMP + H+  (cytosol)

7. 2-acyl-glycerophospho-glycerol acyltransferase (n-C18:0)
   2-Acyl-sn-glycero-3-phosphoglycerol (n-C18:0) + ATP + Octadecanoate (n-C18:0) -> AMP + Phosphatidylglycerol (dioctadecanoyl, n-C18:0) + Diphosphate  (cytosol)

8. Diacylglycerol kinase (n-C12:0)
   1,2-Diacyl-sn-glycerol (didodecanoyl, n-C12:0) + ATP -> ADP + H+ + 1,2-didodecanoyl-sn-glycerol 3-phosphate  (cytosol)
   Genes: CLOINNGCF_001406695_09990

9. CDP-diacylglycerol synthetase (n-C12:0), EC 2.7.7.41
   CTP + H+ + 1,2-didodecanoyl-sn-glycerol 3-phosphate -> CDP-1,2-didodecanoylglycerol + Diphosphate  (cytosol)
   Genes: CLOINNGCF_001406695_10755 or CLOINNGCF_001406695_13755

10. Phosphatidylglycerol synthase (n-C12:0), EC 2.7.8.5
   CDP-1,2-didodecanoylglycerol + Glycerol 3-phosphate -> CMP + H+ + Phosphatidylglycerophosphate (didodecanoyl, n-C12:0)  (cytosol)
   Genes: CLOINNGCF_001406695_04960

11. Diacylglycerol kinase (n-C14:0)
   1,2-Diacyl-sn-glycerol (ditetradecanoyl, n-C14:0) + ATP -> ADP + H+ + 1,2-ditetradecanoyl-sn-glycerol 3-phosphate  (cytosol)
   Genes: CLOINNGCF_001406695_09990

12. CDP-diacylglycerol synthetase (n-C14:0), EC 2.7.7.41
   CTP + H+ + 1,2-ditetradecanoyl-sn-glycerol 3-phosphate -> CDP-1,2-ditetradecanoylglycerol + Diphosphate  (cytosol)
   Genes: CLOINNGCF_001406695_10755 or CLOINNGCF_001406695_13755

13. Phosphatidylglycerol synthase (n-C14:0)
   CDP-1,2-ditetradecanoylglycerol + Glycerol 3-phosphate -> CMP + H+ + Phosphatidylglycerophosphate (ditetradecanoyl, n-C14:0)  (cytosol)
   Genes: CLOINNGCF_001406695_04960

14. Phosphatidylglycerol phosphate phosphatase (n-C14:0)
   H2O + Phosphatidylglycerophosphate (ditetradecanoyl, n-C14:0) -> Phosphatidylglycerol (ditetradecanoyl, n-C14:0) + Phosphate  (cytosol)

15. Diacylglycerol kinase (n-C14:1)
   1,2-Diacyl-sn-glycerol (ditetradec-7-enoyl, n-C14:1) + ATP -> ADP + H+ + 1,2-ditetradec-7-enoyl-sn-glycerol 3-phosphate  (cytosol)

16. CDP-diacylglycerol synthetase (n-C14:1), EC 2.7.7.41
   CTP + H+ + 1,2-ditetradec-7-enoyl-sn-glycerol 3-phosphate -> CDP-1,2-ditetradec-7-enoylglycerol + Diphosphate  (cytosol)
   Genes: CLOINNGCF_001406695_10755

17. Phosphatidylglycerol synthase (n-C14:1)
   CDP-1,2-ditetradec-7-enoylglycerol + Glycerol 3-phosphate -> CMP + H+ + Phosphatidylglycerophosphate (ditetradec-7-enoyl, n-C14:1)  (cytosol)
   Genes: CLOINNGCF_001406695_04960

18. Phosphatidylglycerol phosphate phosphatase (n-C14:1)
   H2O + Phosphatidylglycerophosphate (ditetradec-7-enoyl, n-C14:1) -> Phosphatidylglycerol (ditetradec-7-enoyl, n-C14:1) + Phosphate  (cytosol)

19. Diacylglycerol kinase (n-C16:0), EC 2.7.1.107
   1,2-Diacyl-sn-glycerol (dihexadecanoyl, n-C16:0) + ATP -> ADP + H+ + 1,2-dihexadecanoyl-sn-glycerol 3-phosphate  (cytosol)
   Genes: CLOINNGCF_001406695_09990

20. CDP-diacylglycerol synthetase (n-C16:0), EC 2.7.7.41
   CTP + H+ + 1,2-dihexadecanoyl-sn-glycerol 3-phosphate -> CDP-1,2-dihexadecanoylglycerol + Diphosphate  (cytosol)
   Genes: CLOINNGCF_001406695_10755 or CLOINNGCF_001406695_13755

21. CDPPT160
   CDP-1,2-dihexadecanoylglycerol + Myo-Inositol -> CMP + H+ + Phosphatidyl 1D myo inositol  (cytosol)

22. Phosphatidylglycerol synthase (n-C16:0), EC 2.7.8.5
   CDP-1,2-dihexadecanoylglycerol + Glycerol 3-phosphate -> CMP + H+ + Phosphatidylglycerophosphate (dihexadecanoyl, n-C16:0)  (cytosol)
   Genes: CLOINNGCF_001406695_04960

23. Diacylglycerol kinase (n-C16:1)
   1,2-Diacyl-sn-glycerol (dihexadec-9-enoyl, n-C16:1) + ATP -> ADP + H+ + 1,2-dihexadec-9-enoyl-sn-glycerol 3-phosphate  (cytosol)
   Genes: CLOINNGCF_001406695_09990

24. CDP-diacylglycerol synthetase (n-C16:1), EC 2.7.7.41
   CTP + H+ + 1,2-dihexadec-9-enoyl-sn-glycerol 3-phosphate -> CDP-1,2-dihexadec-9-enoylglycerol + Diphosphate  (cytosol)
   Genes: CLOINNGCF_001406695_10755 or CLOINNGCF_001406695_13755

25. Phosphatidylglycerol synthase (n-C16:1), EC 2.7.8.5
   CDP-1,2-dihexadec-9-enoylglycerol + Glycerol 3-phosphate -> CMP + H+ + Phosphatidylglycerophosphate (dihexadec-9-enoyl, n-C16:1)  (cytosol)
   Genes: CLOINNGCF_001406695_04960

26. Phosphatidylglycerol phosphate phosphatase (n-C16:1), EC 3.1.3.27
   H2O + Phosphatidylglycerophosphate (dihexadec-9-enoyl, n-C16:1) -> Phosphatidylglycerol (dihexadec-9-enoyl, n-C16:1) + Phosphate  (cytosol)

27. Phosphatidylserine syntase (n-C16:1), EC 2.7.8.8
   CDP-1,2-dihexadec-9-enoylglycerol + L-Serine -> CMP + H+ + Phosphatidylserine (dihexadec-9-enoyl, n-C16:1)  (cytosol)

28. Phosphatidylserine decarboxylase (n-C16:1), EC 4.1.1.65
   H+ + Phosphatidylserine (dihexadec-9-enoyl, n-C16:1) -> CO2 + Phosphatidylethanolamine (dihexadec-9enoyl, n-C16:1)  (cytosol)

29. Diacylglycerol kinase (n-C18:0)
   1,2-Diacyl-sn-glycerol (dioctadecanoyl, n-C18:0) + ATP -> ADP + H+ + 1,2-dioctadecanoyl-sn-glycerol 3-phosphate  (cytosol)
   Genes: CLOINNGCF_001406695_09990

30. CDP-diacylglycerol synthetase (n-C18:0), EC 2.7.7.41
   CTP + H+ + 1,2-dioctadecanoyl-sn-glycerol 3-phosphate -> CDP-1,2-dioctadecanoylglycerol + Diphosphate  (cytosol)
   Genes: CLOINNGCF_001406695_10755 or CLOINNGCF_001406695_13755

31. Phosphatidylglycerol synthase (n-C18:0), EC 2.7.8.5
   CDP-1,2-dioctadecanoylglycerol + Glycerol 3-phosphate -> CMP + H+ + Phosphatidylglycerophosphate (dioctadecanoyl, n-C18:0)  (cytosol)
   Genes: CLOINNGCF_001406695_04960

32. Diacylglycerol kinase (n-C18:1)
   1,2-Diacyl-sn-glycerol (dioctadec-11-enoyl, n-C18:1) + ATP -> ADP + H+ + 1,2-dioctadec-11-enoyl-sn-glycerol 3-phosphate  (cytosol)
   Genes: CLOINNGCF_001406695_09990

33. CDP-diacylglycerol synthetase (n-C18:1), EC 2.7.7.41
   CTP + H+ + 1,2-dioctadec-11-enoyl-sn-glycerol 3-phosphate -> CDP-1,2-dioctadec-11-enoylglycerol + Diphosphate  (cytosol)
   Genes: CLOINNGCF_001406695_10755 or CLOINNGCF_001406695_13755

34. Phosphatidylglycerol synthase (n-C18:1), EC 2.7.8.5
   CDP-1,2-dioctadec-11-enoylglycerol + Glycerol 3-phosphate -> CMP + H+ + Phosphatidylglycerophosphate (dioctadec-11-enoyl, n-C18:1)  (cytosol)
   Genes: CLOINNGCF_001406695_04960

35. Phosphatidylglycerol phosphate phosphatase (n-C18:1), EC 3.1.3.27
   H2O + Phosphatidylglycerophosphate (dioctadec-11-enoyl, n-C18:1) -> Phosphatidylglycerol (dioctadec-11-enoyl, n-C18:1) + Phosphate  (cytosol)

36. Glycerol 3 phosphate dehydrogenase  NAD, EC 1.1.1.8, 1.1.1.94
   Dihydroxyacetone phosphate + H+ + Nicotinamide adenine dinucleotide - reduced <-> Glycerol 3-phosphate + Nicotinamide adenine dinucleotide  (cytosol)
   Genes: CLOINNGCF_001406695_10135 or CLOINNGCF_001406695_14025 or CLOINNGCF_001406695_14870

37. Glycerol-3-phosphate acyltransferase (C12:0), EC 2.3.1.15
   Dodecanoyl-ACP (n-C12:0ACP) + Glycerol 3-phosphate -> 1-dodecanoyl-sn-glycerol 3-phosphate + Acyl carrier protein  (cytosol)

38. 1-tetradecanoyl-sn-glycerol 3-phosphate O-acyltransferase (n-C12:0), EC 2.3.1.51
   1-dodecanoyl-sn-glycerol 3-phosphate + Dodecanoyl-ACP (n-C12:0ACP) -> Acyl carrier protein + 1,2-didodecanoyl-sn-glycerol 3-phosphate  (cytosol)
   Genes: CLOINNGCF_001406695_16985

39. Glycerol-3-phosphate acyltransferase (C16:1), EC 2.3.1.15
   Glycerol 3-phosphate + Cis-hexadec-9-enoyl-[acyl-carrier protein] (n-C16:1) -> 1-hexadec-9-enoyl-sn-glycerol 3-phosphate + Acyl carrier protein  (cytosol)

40. 1-hexadec-7-enoyl-sn-glycerol 3-phosphate O-acyltransferase (n-C16:1), EC 2.3.1.51
   1-hexadec-9-enoyl-sn-glycerol 3-phosphate + Cis-hexadec-9-enoyl-[acyl-carrier protein] (n-C16:1) -> Acyl carrier protein + 1,2-dihexadec-9-enoyl-sn-glycerol 3-phosphate  (cytosol)
   Genes: CLOINNGCF_001406695_16985

41. Glycerophosphodiester phosphodiesterase (Glycerophosphoethanolamine), EC 3.1.4.2, 3.1.4.46
   Sn-Glycero-3-phosphoethanolamine + H2O -> Ethanolamine + Glycerol 3-phosphate + H+  (cytosol)

42. Glycerophosphodiester phosphodiesterase (Glycerophosphoglycerol), EC 3.1.4.46
   Glycerophosphoglycerol + H2O -> Glycerol 3-phosphate + Glycerol + H+  (cytosol)

43. Phosphatidate phosphatase (periplasmic, n-C12:0)
   H2O + 1,2-didodecanoyl-sn-glycerol 3-phosphate -> 1,2-Diacyl-sn-glycerol (didodecanoyl, n-C12:0) + Phosphate  (periplasm)

44. Phosphatidate phosphatase (periplasmic, n-C16:0), EC 3.1.3.4
   H2O + 1,2-dihexadecanoyl-sn-glycerol 3-phosphate -> 1,2-Diacyl-sn-glycerol (dihexadecanoyl, n-C16:0) + Phosphate  (periplasm)

45. Phosphatidylglycerol phosphate phosphatase (periplasm, n-C14:0), EC 3.1.3.27
   H2O + Phosphatidylglycerophosphate (didodecanoyl, n-C12:0) -> Phosphatidylglycerol (didodecanoyl, n-C12:0) + Phosphate  (periplasm)

46. Phospholipase A1 (phosphatidylglycerol, n-C12:0) (periplasm)
   H2O + Phosphatidylglycerol (didodecanoyl, n-C12:0) -> 2-Acyl-sn-glycero-3-phosphoglycerol (n-C12:0) + Dodecanoate (n-C12:0) + H+  (periplasm)

47. Phospholipase A2 (phosphatidylglycerol, n-C12:0) (periplasm)
   H2O + Phosphatidylglycerol (didodecanoyl, n-C12:0) -> 1-Acyl-sn-glycero-3-phosphoglycerol (n-C12:0) + Dodecanoate (n-C12:0) + H+  (periplasm)

48. Lysophospholipase L1 (2-acylglycerophosphoglycerol, n-C12:0) (periplasm)
   1-Acyl-sn-glycero-3-phosphoglycerol (n-C12:0) + H2O -> Dodecanoate (n-C12:0) + Glycerophosphoglycerol + H+  (periplasm)

49. Phosphatidylglycerol phosphate phosphatase (periplasm, n-C14:0)
   H2O + Phosphatidylglycerophosphate (ditetradecanoyl, n-C14:0) -> Phosphatidylglycerol (ditetradecanoyl, n-C14:0) + Phosphate  (periplasm)

50. Cardiolipin synthase (periplasmic, n-C14:0)
   2 Phosphatidylglycerol (ditetradecanoyl, n-C14:0) <-> Cardiolipin (tetratetradecanoyl, n-C14:0) + Glycerol  (periplasm)

51. Cardiolipin hydrolase (periplasm, n-C14:0)
   Cardiolipin (tetratetradecanoyl, n-C14:0) + H2O -> H+ + 1,2-ditetradecanoyl-sn-glycerol 3-phosphate + Phosphatidylglycerol (ditetradecanoyl, n-C14:0)  (periplasm)

52. Phosphatidate phosphatase (periplasmic, n-C14:0)
   H2O + 1,2-ditetradecanoyl-sn-glycerol 3-phosphate -> 1,2-Diacyl-sn-glycerol (ditetradecanoyl, n-C14:0) + Phosphate  (periplasm)

53. Cardiolipin synthase (periplasmic, n-C14:1)
   2 Phosphatidylglycerol (ditetradec-7-enoyl, n-C14:1) <-> Cardiolipin (tetratetradec-7-enoyl, n-C14:1) + Glycerol  (periplasm)

54. Cardiolipin hydrolase (periplasm, n-C14:1)
   Cardiolipin (tetratetradec-7-enoyl, n-C14:1) + H2O -> H+ + 1,2-ditetradec-7-enoyl-sn-glycerol 3-phosphate + Phosphatidylglycerol (ditetradec-7-enoyl, n-C14:1)  (periplasm)

55. Phosphatidate phosphatase (periplasmic, n-C14:1)
   H2O + 1,2-ditetradec-7-enoyl-sn-glycerol 3-phosphate -> 1,2-Diacyl-sn-glycerol (ditetradec-7-enoyl, n-C14:1) + Phosphate  (periplasm)

56. Cardiolipin synthase (periplasmic, n-C16:1)
   2 Phosphatidylglycerol (dihexadec-9-enoyl, n-C16:1) <-> Cardiolipin (tetrahexadec-9-enoyl, n-C16:1) + Glycerol  (periplasm)

57. Cardiolipin hydrolase (periplasm, n-C16:1)
   Cardiolipin (tetrahexadec-9-enoyl, n-C16:1) + H2O -> H+ + 1,2-dihexadec-9-enoyl-sn-glycerol 3-phosphate + Phosphatidylglycerol (dihexadec-9-enoyl, n-C16:1)  (periplasm)

58. Phosphatidate phosphatase (periplasmic, n-C16:1)
   H2O + 1,2-dihexadec-9-enoyl-sn-glycerol 3-phosphate -> 1,2-Diacyl-sn-glycerol (dihexadec-9-enoyl, n-C16:1) + Phosphate  (periplasm)

59. Cardiolipin synthase (periplasmic, n-C18:0)
   2 Phosphatidylglycerol (dioctadecanoyl, n-C18:0) <-> Cardiolipin (tetraoctadecanoyl, n-C18:0) + Glycerol  (periplasm)

60. Cardiolipin hydrolase (periplasm, n-C18:0)
   Cardiolipin (tetraoctadecanoyl, n-C18:0) + H2O -> H+ + 1,2-dioctadecanoyl-sn-glycerol 3-phosphate + Phosphatidylglycerol (dioctadecanoyl, n-C18:0)  (periplasm)

61. Phosphatidate phosphatase (periplasmic, n-C18:0)
   H2O + 1,2-dioctadecanoyl-sn-glycerol 3-phosphate -> 1,2-Diacyl-sn-glycerol (dioctadecanoyl, n-C18:0) + Phosphate  (periplasm)

62. Phospholipase A1 (phosphatidylglycerol, n-C18:0) (periplasm)
   H2O + Phosphatidylglycerol (dioctadecanoyl, n-C18:0) -> 2-Acyl-sn-glycero-3-phosphoglycerol (n-C18:0) + H+ + Octadecanoate (n-C18:0)  (periplasm)

63. Cardiolipin synthase (periplasmic, n-C18:1)
   2 Phosphatidylglycerol (dioctadec-11-enoyl, n-C18:1) <-> Cardiolipin (tetraoctadec-11-enoyl, n-C18:1) + Glycerol  (periplasm)

64. Cardiolipin hydrolase (periplasm, n-C18:1)
   Cardiolipin (tetraoctadec-11-enoyl, n-C18:1) + H2O -> H+ + 1,2-dioctadec-11-enoyl-sn-glycerol 3-phosphate + Phosphatidylglycerol (dioctadec-11-enoyl, n-C18:1)  (periplasm)

65. Phosphatidate phosphatase (periplasmic, n-C18:1)
   H2O + 1,2-dioctadec-11-enoyl-sn-glycerol 3-phosphate -> 1,2-Diacyl-sn-glycerol (dioctadec-11-enoyl, n-C18:1) + Phosphate  (periplasm)

66. Phosphatidylglycerol phosphate phosphatase (periplasm, n-C14:1)
   H2O + Phosphatidylglycerophosphate (ditetradec-7-enoyl, n-C14:1) -> Phosphatidylglycerol (ditetradec-7-enoyl, n-C14:1) + Phosphate  (periplasm)

67. Phosphatidylglycerol phosphate phosphatase (periplasm, n-C16:0), EC 3.1.3.27
   H2O + Phosphatidylglycerophosphate (dihexadecanoyl, n-C16:0) -> Phosphatidylglycerol (dihexadecanoyl, n-C16:0) + Phosphate  (periplasm)

68. Phospholipase A1 (phosphatidylglycerol, n-C16:0) (periplasm)
   H2O + Phosphatidylglycerol (dihexadecanoyl, n-C16:0) -> 2-Acyl-sn-glycero-3-phosphoglycerol (n-C16:0) + H+ + Hexadecanoate (n-C16:0)  (periplasm)

69. Phosphatidylglycerol phosphate phosphatase (periplasm, n-C16:1), EC 3.1.3.27
   H2O + Phosphatidylglycerophosphate (dihexadec-9-enoyl, n-C16:1) -> Phosphatidylglycerol (dihexadec-9-enoyl, n-C16:1) + Phosphate  (periplasm)

70. Phosphatidylglycerol phosphate phosphatase (periplasm, n-C18:0), EC 3.1.3.27
   H2O + Phosphatidylglycerophosphate (dioctadecanoyl, n-C18:0) -> Phosphatidylglycerol (dioctadecanoyl, n-C18:0) + Phosphate  (periplasm)

71. Phosphatidylglycerol phosphate phosphatase (periplasm, n-C18:1), EC 3.1.3.27
   H2O + Phosphatidylglycerophosphate (dioctadec-11-enoyl, n-C18:1) -> Phosphatidylglycerol (dioctadec-11-enoyl, n-C18:1) + Phosphate  (periplasm)

72. Phospholipase A1 (phosphatidylethanolamine, n-C12:0) (periplasm)
   H2O + Phosphatidylethanolamine (didodecanoyl, n-C12:0) -> 2-Acyl-sn-glycero-3-phosphoethanolamine (n-C12:0) + Dodecanoate (n-C12:0) + H+  (periplasm)

73. Phospholipase A1 (phosphatidylethanolamine, n-C14:1) (periplasm)
   H2O + Phosphatidylethanolamine (ditetradec-7-enoyl, n-C14:1) -> 2-Acyl-sn-glycero-3-phosphoethanolamine (n-C14:1) + H+ + Tetradecenoate (n-C14:1)  (periplasm)

74. Phospholipase A2 (phosphatidylethanolamine, n-C16:1) (periplasm)
   H2O + Phosphatidylethanolamine (dihexadec-9enoyl, n-C16:1) -> 1-Acyl-sn-glycero-3-phosphoethanolamine (n-C16:1) + H+ + Hexadecenoate (n-C16:1)  (periplasm)

75. Lysophospholipase L1 (2-acylglycerophosphoethanolamine, n-C16:1) (periplasm)
   1-Acyl-sn-glycero-3-phosphoethanolamine (n-C16:1) + H2O -> Sn-Glycero-3-phosphoethanolamine + H+ + Hexadecenoate (n-C16:1)  (periplasm)

76. Sulfite reductase
   5 H+ + 3 Nicotinamide adenine dinucleotide - reduced + Sulfite -> 3 H2O + Hydrogen sulfide + 3 Nicotinamide adenine dinucleotide  (cytosol)
   Genes: CLOINNGCF_001406695_17065

Genes: CLOINNGCF_001406695_16985, CLOINNGCF_001406695_00235, CLOINNGCF_001406695_09990, CLOINNGCF_001406695_10755, CLOINNGCF_001406695_13755, CLOINNGCF_001406695_10135, CLOINNGCF_001406695_14025, CLOINNGCF_001406695_14870, CLOINNGCF_001406695_04960, CLOINNGCF_001406695_17065